Chloroalkane and chloroalkene degradation in Streptococcus oralis ATCC 35037
Subsystem of 655813.19 (emmamglass/ProbioticsAndWomensHealth), a genome-scale metabolic model of Streptococcus oralis ATCC 35037. It holds 4 reactions and 3 genes.
The model file names no subsystems; reactions are grouped by the subsystem or pathway that their identifiers have in BiGG, VMH, KEGG or MetaCyc, so a group may be only a fragment of its pathway.
Gene identifiers with a prefix, such as dia:Dtpsy_1592, appear to be sequence matches in KEGG and can belong to other species.

1. cis-1,3-Dichloropropene chlorohydrolase (rxn03669_c), EC 3.8.1.5
   cis-1,3-Dichloropropene + H2O ⇌ H+ + Cl- + cis-3-Chloro-2-propene-1-ol  (cytosol)
   Genes: dia:Dtpsy_1592

2. 1,2-Dichloroethane halidohydrolase (rxn03596_c), EC 3.8.1.5
   Dutch liquid + H2O ⇌ 2-Chloroethanol + H+ + Cl-  (cytosol)
   Genes: dia:Dtpsy_1592

3. trans-1,3-Dichloropropene chlorohydrolase (rxn03668_c), EC 3.8.1.5
   trans-1,3-Dichloropropene + H2O ⇌ trans-3-Chloro-2-propene-1-ol + H+ + Cl-  (cytosol)
   Genes: dia:Dtpsy_1592

4. cis-3-Chloro-2-propene-1-ol:NAD+ oxidoreductase (rxn14089_c), EC 1.1.1.1
   cis-3-Chloro-2-propene-1-ol + NAD ⇌ cis-3-Chloroallyl aldehyde + NADH + H+  (cytosol)
   Genes: stv:V470_00920 or ssa:SSA_0921